One subsystem of SRR9275304.asm1 (Gibbons-Lab/2021_microbiome_course_data), a genome-scale metabolic model of an organism or community that the file does not name: 3 reactions and 2 genes.
The model file names no subsystems; reactions are grouped by the subsystem or pathway that their identifiers have in BiGG, VMH, KEGG or MetaCyc, so a group may be only a fragment of its pathway.

1. L-aspartate oxidase, EC 1.4.1.21
   L-Aspartate + NAD+ => 2 H+ + Iminoaspartate + NADH  (cytosol)
   Genes: k141_61_127
   Rhea 42440, 42441; KEGG R07410; MetaNetX MNXR96089

2. L-aspartate oxidase, EC 1.4.1.21
   L-Aspartate + NADP+ => 2 H+ + Iminoaspartate + NADPH  (cytosol)
   Genes: k141_61_127
   Rhea 42444, 42445; KEGG R07407; MetaNetX MNXR96090

3. NAPRTase (rev), EC 2.4.2.11
   H+ + Nicotinate + 5-Phospho-alpha-D-ribose 1-diphosphate <=> Nicotinate D-ribonucleotide + Diphosphate  (cytosol)
   Genes: k141_69_1
   Rhea 13393, 13394; MetaNetX MNXR101910

Subsystem: Nicotinate and nicotinamide metabolism